A KEGG organism pathway
Organism: Candidatus Nitrohelix vancouverensis (Prokaryotes > Bacteria > Nitrospinota > Nitrohelix)
Genes are placed on KEGG's reference pathway by orthology. The organism may not use every step.
Only part of this genome's gene assignments is listed here.

## Reaction sequence 1
1. IMP => Xanthosine 5'-phosphate. IMP + NAD+ + H2O <=> Xanthosine 5'-phosphate + NADH + H+ (R01130, EC 1.1.1.205). Catalysed by IMP dehydrogenase: guaB (G3M78_06040).
2. Xanthosine 5'-phosphate => GMP. ATP + Xanthosine 5'-phosphate + Ammonia <=> AMP + Diphosphate + GMP (R01230, EC 6.3.5.2). Catalysed by GMP synthase (glutamine-hydrolysing): guaA (G3M78_06045). Alternatively: ATP + Xanthosine 5'-phosphate + L-Glutamine + H2O <=> AMP + Diphosphate + GMP + L-Glutamate (R01231, EC 6.3.5.2). Catalysed by GMP synthase (glutamine-hydrolysing): guaA.
3. GMP <=> GDP. ATP + GMP <=> ADP + GDP (R00332, EC 2.7.4.8). Catalysed by guanylate kinase: gmk (G3M78_10280).
4. GDP <=> GTP. ATP + GDP <=> ADP + GTP (R00330, EC 2.7.4.6). Catalysed by nucleoside-diphosphate kinase: ndk (G3M78_08835).

## Reaction sequence 2 (genes listed for only part of it)
1. IMP => N6-(1,2-Dicarboxyethyl)-AMP. Reaction R01135.
2. N6-(1,2-Dicarboxyethyl)-AMP => AMP. Reaction R01083.
3. AMP <=> ADP. ATP + AMP <=> 2 ADP (R00127, EC 2.7.4.3). Catalysed by adenylate kinase: G3M78_02045.
4. ADP <=> ATP. ATP + NDP <=> ADP + Nucleoside triphosphate (R00331, EC 2.7.4.6). Catalysed by nucleoside-diphosphate kinase: ndk.

## Reaction sequence 3 (genes listed for only part of it)
1. ADP => dADP. Reaction R02017.
2. dADP <=> dATP. ATP + dADP <=> ADP + dATP (R01137, EC 2.7.4.6). Catalysed by nucleoside-diphosphate kinase: ndk.
3. New starting compound: GDP => dGDP. Reaction R02019.
4. dGDP <=> dGTP. ATP + dGDP <=> ADP + dGTP (R01857, EC 2.7.4.6). Catalysed by nucleoside-diphosphate kinase: ndk.
5. New starting compound: CDP => dCDP. Reaction R02024.
6. dCDP <=> dCTP. ATP + dCDP <=> ADP + dCTP (R02326, EC 2.7.4.6). Catalysed by nucleoside-diphosphate kinase: ndk.
7. New starting compound: UDP <=> dUDP. Reaction R02018.
8. dUDP <=> dUTP. ATP + dUDP <=> ADP + dUTP (R02331, EC 2.7.4.6). Catalysed by nucleoside-diphosphate kinase: ndk.

## Reaction sequence 4 (genes listed for only part of it)
1. UDP <=> dUDP. Reaction R02018.
2. dUDP <=> dUTP. Reaction R02331 (ndk), as in step 8 of reaction sequence 3.
3. dUTP => dUMP. dUTP + H2O <=> dUMP + Diphosphate (R02100, EC 3.6.1.23). Catalysed by dUTP diphosphatase: dut (G3M78_06760).
4. dUMP => dTMP. Reaction R02101 or R06613.
5. dTMP => dTDP. ATP + dTMP <=> ADP + dTDP (R02094, EC 2.7.4.9). Catalysed by dTMP kinase: tmk (G3M78_09470).
6. dTDP <=> dTTP. ATP + dTDP <=> ADP + dTTP (R02093, EC 2.7.4.6). Catalysed by nucleoside-diphosphate kinase: ndk.

## Reaction sequence 5 (genes listed for only part of it)
1. AMP => IMP. Reaction R00181.
2. IMP => Inosine. IMP + H2O <=> Inosine + Orthophosphate (R01126, EC 3.1.3.5). Catalysed by 5'/3'-nucleotidase: surE (G3M78_13695).
3. From the substrate of step 1: AMP => Adenosine. AMP + H2O <=> Adenosine + Orthophosphate (R00183, EC 3.1.3.5). Catalysed by 5'/3'-nucleotidase: surE.
4. Adenosine => Inosine. Adenosine + H2O <=> Inosine + Ammonia (R01560, EC 3.5.4.4). Catalysed by purine-nucleoside/S-methyl-5'-thioadenosine phosphorylase / adenosine deaminase: pgeF (G3M78_04815).
5. Inosine <=> Hypoxanthine. Inosine + Orthophosphate <=> Hypoxanthine + alpha-D-Ribose 1-phosphate (R01863, EC 2.4.2.1). Catalysed by purine-nucleoside/S-methyl-5'-thioadenosine phosphorylase / adenosine deaminase: pgeF.
6. Hypoxanthine => Xanthine. Reaction R01768 or R01769.
7. Xanthine => Urate. Reaction R02103 or R02107.

## Reaction sequence 6 (genes listed for only part of it)
1. GMP => Guanosine. GMP + H2O <=> Guanosine + Orthophosphate (R01227, EC 3.1.3.5). Catalysed by 5'/3'-nucleotidase: surE.
2. Guanosine <=> Guanine. Guanosine + Orthophosphate <=> Guanine + alpha-D-Ribose 1-phosphate (R02147, EC 2.4.2.1, 2.4.2.15). Catalysed by purine-nucleoside/S-methyl-5'-thioadenosine phosphorylase / adenosine deaminase: pgeF; guanosine phosphorylase: G3M78_03720.
3. Guanine => Xanthine. Reaction R01676.
4. Xanthine => Urate. Reaction R02103 or R02107.

## Further reactions
- UDP <=> UTP. ATP + UDP <=> ADP + UTP (R00156, EC 2.7.4.6). Catalysed by nucleoside-diphosphate kinase: ndk.
- CTP <=> CDP. ATP + CDP <=> ADP + CTP (R00570, EC 2.7.4.6). Catalysed by nucleoside-diphosphate kinase: ndk.
- Adenine <=> AMP. AMP + Diphosphate <=> Adenine + 5-Phospho-alpha-D-ribose 1-diphosphate (R00190, EC 2.4.2.7). Catalysed by adenine phosphoribosyltransferase: G3M78_01650.
- dGMP => Deoxyguanosine. dGMP + H2O <=> Deoxyguanosine + Orthophosphate (R01968, EC 3.1.3.5). Catalysed by 5'/3'-nucleotidase: surE.
- dGMP <=> dGDP. ATP + dGMP <=> ADP + dGDP (R02090, EC 2.7.4.8). Catalysed by guanylate kinase: gmk.
- Uracil => UMP. UMP + Diphosphate <=> Uracil + 5-Phospho-alpha-D-ribose 1-diphosphate (R00966, EC 2.4.2.9). Catalysed by pyrimidine operon attenuation protein / uracil phosphoribosyltransferase: pyrR (G3M78_11590).
- UMP => Uridine. UMP + H2O <=> Uridine + Orthophosphate (R00963, EC 3.1.3.5). Catalysed by 5'/3'-nucleotidase: surE.
- CMP => Cytidine. CMP + H2O <=> Cytidine + Orthophosphate (R00511, EC 3.1.3.5). Catalysed by 5'/3'-nucleotidase: surE.
- dUMP => dUDP. ATP + dUMP <=> ADP + dUDP (R02098, EC 2.7.4.9). Catalysed by dTMP kinase: tmk.
- dUMP => Deoxyuridine. dUMP + H2O <=> Deoxyuridine + Orthophosphate (R02102, EC 3.1.3.5). Catalysed by 5'/3'-nucleotidase: surE.
- dCMP => Deoxycytidine. dCMP + H2O <=> Deoxycytidine + Orthophosphate (R01664, EC 3.1.3.5). Catalysed by 5'/3'-nucleotidase: surE.
- dTMP => Thymidine. dTMP + H2O <=> Thymidine + Orthophosphate (R01569, EC 3.1.3.5). Catalysed by 5'/3'-nucleotidase: surE.
- dTTP => dTMP. dTTP + H2O <=> dTMP + Diphosphate (R11323, EC 3.6.1.9, 3.6.1.-). Catalysed by nucleoside triphosphate diphosphatase: mazG (G3M78_13430); nucleoside triphosphate pyrophosphatase: maf (G3M78_00535).
- Adenosine <=> Adenine. Adenosine + Orthophosphate <=> Adenine + alpha-D-Ribose 1-phosphate (R01561, EC 2.4.2.1). Catalysed by purine-nucleoside/S-methyl-5'-thioadenosine phosphorylase / adenosine deaminase: pgeF.
- Xanthosine 5'-phosphate => Xanthosine. Xanthosine 5'-phosphate + H2O <=> Xanthosine + Orthophosphate (R02719, EC 3.1.3.5). Catalysed by 5'/3'-nucleotidase: surE.
- ATP => AMP. ATP + H2O <=> AMP + Diphosphate (R00087, EC 3.6.1.9). Catalysed by nucleoside triphosphate diphosphatase: mazG.
- GTP => GMP. GTP + H2O <=> GMP + Diphosphate (R00426, EC 3.6.1.9). Catalysed by nucleoside triphosphate diphosphatase: mazG.
- UTP => UMP. UTP + H2O <=> UMP + Diphosphate (R00662, EC 3.6.1.9, 3.6.1.-). Catalysed by nucleoside triphosphate diphosphatase: mazG; nucleoside triphosphate pyrophosphatase: maf.
- CTP => CMP. CTP + H2O <=> CMP + Diphosphate (R00515, EC 3.6.1.9, 3.6.1.-). Catalysed by nucleoside triphosphate diphosphatase: mazG; nucleoside triphosphate pyrophosphatase: maf.
- XTP => Xanthosine 5'-phosphate. XTP + H2O <=> Xanthosine 5'-phosphate + Diphosphate (R02720, EC 3.6.1.66). Catalysed by XTP/dITP diphosphohydrolase: rdgB (G3M78_10770).
- dIDP <=> dITP. ATP + dIDP <=> ADP + dITP (R03530, EC 2.7.4.6). Catalysed by nucleoside-diphosphate kinase: ndk.
- dITP => 2'-Deoxyinosine 5'-phosphate. dITP + H2O <=> 2'-Deoxyinosine 5'-phosphate + Diphosphate (R03531, EC 3.6.1.66). Catalysed by XTP/dITP diphosphohydrolase: rdgB.
- 2'-Deoxyinosine 5'-phosphate => Deoxyinosine. 2'-Deoxyinosine 5'-phosphate + H2O <=> Deoxyinosine + Orthophosphate (R12958, EC 3.1.3.5). Catalysed by 5'/3'-nucleotidase: surE.
- IDP <=> ITP. ATP + IDP <=> ADP + ITP (R00722, EC 2.7.4.6). Catalysed by nucleoside-diphosphate kinase: ndk.
- dAMP <=> dADP. ATP + dAMP <=> ADP + dADP (R01547, EC 2.7.4.3). Catalysed by adenylate kinase: G3M78_02045.
- dAMP => Deoxyadenosine. dAMP + H2O <=> Deoxyadenosine + Orthophosphate (R02088, EC 3.1.3.5). Catalysed by 5'/3'-nucleotidase: surE.

Name of this pathway: Nucleotide metabolism - Candidatus Nitrohelix vancouverensis
KEGG pathway nva01232
Class: Pathway map

## Modules complete in this genome
- Adenine ribonucleotide biosynthesis, IMP => ADP,ATP (M00049)
- Guanine ribonucleotide biosynthesis, IMP => GDP,GTP (M00050)
